A KEGG organism pathway
Organism: Mannheimia haemolytica USMARC_2286 (Prokaryotes > Bacteria > other Gammaproteobacteria > Mannheimia)
Derived from the reference map by orthology, which does not show that the pathway is active here.

Genes:
* N220_13745: DNA mismatch repair protein MutS [K03555]
* N220_12445: DNA mismatch repair protein MutL [K03572]
* N220_03935: DNA mismatch repair protein MutH [K03573]
* uvrD (N220_11190): DNA-dependent helicase [K03657; EC 5.6.2.4]
* sbcB (N220_07125): exonuclease I [K01141; EC 3.1.11.1]
* xseA (N220_08460): exodeoxyribonuclease VII large subunit [K03601; EC 3.1.11.6]
* N220_08545: exodeoxyribonuclease VII small subunit [K03602; EC 3.1.11.6]
* N220_05775: ssDNA exonuclease RecJ [K07462; EC 3.1.-.-]
* N220_06105: single-stranded DNA-binding protein [K03111]
* N220_08125: single-stranded DNA-binding protein [K03111]
* dnaE (N220_10005): DNA polymerase III subunit alpha [K02337; EC 2.7.7.7]
* N220_11295: DNA polymerase III subunit beta [K02338; EC 2.7.7.7]
* N220_03555: DNA polymerase III subunit gamma/tau [K02343; EC 2.7.7.7]
* N220_05145: DNA polymerase III subunit delta [K02340; EC 2.7.7.7]
* N220_12720: DNA polymerase III subunit delta' [K02341; EC 2.7.7.7]
* N220_03480: DNA polymerase III subunit epsilon [K02342; EC 2.7.7.7]
* N220_11780: DNA polymerase III subunit chi [K02339; EC 2.7.7.7]
* N220_11945: DNA polymerase III subunit psi [K02344; EC 2.7.7.7]
* ligA (N220_10735): NAD-dependent DNA ligase LigA [K01972; EC 6.5.1.2]
* N220_10425: DNA adenine methylase [K06223; EC 2.1.1.72]

This pathway is Mismatch repair - Mannheimia haemolytica USMARC_2286.
KEGG pathway mhal03430
Class: Genetic Information Processing > Replication and repair

DNA mismatch repair (MMR) is a highly conserved biological pathway that plays a key role in maintaining genomic stability. MMR corrects DNA mismatches generated during DNA replication, thereby preventing mutations from becoming permanent in dividing cells. MMR also suppresses homologous recombination and was recently shown to play a role in DNA damage signaling. Defects in MMR are associated with genome-wide instability, predisposition to certain types of cancer including HNPCC, resistance to certain chemotherapeutic agents, and abnormalities in meiosis and sterility in mammalian systems. The Escherichia coli MMR pathway has been extensively studied and is well characterized. In E. coli, the mismatch-activated MutS-MutL-ATP complex licenses MutH to incise the nearest unmethylated GATC sequence. UvrD and an exonuclease generate a gap. This gap is filled by pol III and DNA ligase. The GATC sites are then methylated by Dam. Several human MMR proteins have been identified based on their homology to E. coli MMR proteins. These include human homologs of MutS and MutL. Although E. coli MutS and MutL proteins are homodimers, human MutS and MutL homologs are heterodimers. The role of hemimethylated dGATC sites as a signal for strand discrimination is not conserved from E. coli to human. Human MMR is presumed to be nick-directed in vivo, and is thought to discriminate daughter and template strands using a strand-specific nick.
